Ubiquinone and other terpenoid-quinone biosynthesis in Eubacterium ramulus ATCC 29099
Subsystem of Eubacterium_ramulus_ATCC_29099_SEED_model (Waschina/gapseqEval), a genome-scale metabolic model of Eubacterium ramulus ATCC 29099. It holds 11 reactions and 6 genes.
The model file names no subsystems; reactions are grouped by the subsystem or pathway that their identifiers have in BiGG, VMH, KEGG or MetaCyc, so a group may be only a fragment of its pathway.

1. L-Tyrosine:2-oxoglutarate aminotransferase (rxn00527_c0), EC 2.6.1.1, 2.6.1.5, 2.6.1.57
   2-Oxoglutarate + L-Tyrosine <=> L-Glutamate + p-hydroxyphenylpyruvate  (cytosol_0)
   Genes: (fig|1256908.6.peg.1936 or fig|1256908.6.peg.1555 or fig|1256908.6.peg.417 or fig|1256908.6.peg.1612 or fig|1256908.6.peg.3060) or fig|1256908.6.peg.1936 or (fig|1256908.6.peg.3521 and unknown gene)

2. rxn03397_c0, EC 2.1.1.201
   S-Adenosyl-L-methionine + 2-Octaprenyl-6-methoxy-1,4-benzoquinone => 2-Octaprenyl-3-methyl-6-methoxy-1,4-benzoquinone + S-Adenosyl-homocysteine + H+  (cytosol_0)
   Genes: unknown gene

3. 2 Octaprenyl 3 methyl 6 methoxy 1 4 benzoquinone NADPH2 oxygen oxidoreductase (rxn04139_c0), EC 1.14.13.-
   H+ + 2-Octaprenyl-3-methyl-6-methoxy-1,4-benzoquinone + O2 + NADPH => NADP + 2-Octaprenyl-3-methyl-5-hydroxy-6-methoxy-1,4-benzoquinone + H2O  (cytosol_0)
   Genes: unknown gene

4. 3-demethylubiquinone-9 3-o-methyltransferase (rxn11946_c0), EC 2.1.1.64
   2-Octaprenyl-3-methyl-5-hydroxy-6-methoxy-1,4-benzoquinone + S-Adenosyl-L-methionine => H+ + S-Adenosyl-homocysteine + Ubiquinone-8  (cytosol_0)
   Genes: unknown gene

5. S adenosyl L methionine 3 all trans octaprenylbenzene 1 2 diol 2 O methyltransferase (rxn03395_c0), EC 2.1.1.222
   S-Adenosyl-L-methionine + 2-Octaprenyl-6-hydroxyphenol => 2-Octaprenyl-6-methoxyphenol + S-Adenosyl-homocysteine + H+  (cytosol_0)
   Genes: unknown gene

6. Chorismate hydroxymutase (rxn01258_c0), EC 5.4.4.2, 5.4.99.6
   Chorismate => Isochorismate  (cytosol_0)
   Genes: unknown gene

7. chorismate pyruvate-lyase (4-hydroxybenzoate-forming) (rxn00966_c0), EC 4.1.3.40
   Chorismate => Pyruvate + 4-Hydroxybenzoate  (cytosol_0)
   Genes: unknown gene

8. all trans octaprenyl diphosphate 4 hydroxybenzoate 3 octaprenyltransferase (rxn03893_c0), EC 2.5.1.-, 2.5.1.39
   Farnesylfarnesylgeraniol + 4-Hydroxybenzoate => PPi + 3-Octaprenyl-4-hydroxybenzoate + H+  (cytosol_0)
   Genes: unknown gene

9. 3 octaprenyl 4 hydroxybenzoate carboxy lyase (rxn03393_c0), EC 4.1.1.-
   3-Octaprenyl-4-hydroxybenzoate + H+ => CO2 + 2-Octaprenylphenol  (cytosol_0)
   Genes: unknown gene

10. 1R 6R 6 hydroxy 2 succinylcyclohexa 2 4 diene 1 carboxylate hydrolyase 2 succinylbenzoate forming (rxn02832_c0), EC 4.2.1.113
   SHCHC => Succinylbenzoate + H2O  (cytosol_0)
   Genes: unknown gene

11. O-Succinylbenzoate:CoA ligase (AMP-forming) (rxn02831_c0), EC 6.2.1.26
   ATP + Succinylbenzoate + CoA => PPi + H+ + AMP + Succinylbenzoyl-CoA  (cytosol_0)
   Genes: unknown gene